One subsystem of 525381.4 (emmamglass/PATHGENN), a genome-scale metabolic model of Streptococcus pneumoniae TCH8431/19A: 10 reactions and 14 genes.
The model file names no subsystems; reactions are grouped by the subsystem or pathway that their identifiers have in BiGG, VMH, KEGG or MetaCyc, so a group may be only a fragment of its pathway.
The model names genes by KEGG entries, such as bmet:BMMGA3_09445. These are probably homologs, not this organism's own genes.

reaction | equation | compartment | EC | gene rule | PMID
5-amino-6-(5-phosphoribitylamino)uracil phosphatase | 5-Amino-6--5-phosphoribitylaminouracil + H2O => 4--1-D-Ribitylamino-5-aminouracil + Phosphate | cytosol | 3.1.3.-, 3.1.3.104 | bmet:BMMGA3_09445 or vhl:BME96_13595 or bpu:BPUM_0378 or ege:EM595_1046 or ssah:HSISS4_00894 or bay:RBAM_004270 or pnp:IJ22_02920 or spw:SPCG_0299 | -
5-amino-6-(D-ribitylamino)uracil butanedionetransferase | 3-4-dihydroxy-2-butanone4-phosphate + 4--1-D-Ribitylamino-5-aminouracil => 6-7-Dimethyl-8--1-D-ribityllumazine + 2 H2O + Phosphate + H+ | cytosol | 2.5.1.78 | spn:SP_0175 | -
6,7-Dimethyl-8-(1-D-ribityl)lumazine:6,7-dimethyl-8-(1-D-ribityl) | H+ + 2 6-7-Dimethyl-8--1-D-ribityllumazine => Riboflavin + 4--1-D-Ribitylamino-5-aminouracil | cytosol | 2.5.1.9 | snt:SPT_0214 | -
ATP:riboflavin 5'-phosphotransferase | ATP + Riboflavin <=> ADP + FMN | cytosol | 2.7.1.26 | spd:SPD_0994 or sbr:SY1_23010 | -
ATP:FMN adenylyltransferase | ATP + FMN => PPi + FAD | cytosol | 2.7.7.2 | spd:SPD_0994 or sbr:SY1_23010 | -
Fmn Hydrolase | H2O + FMN => Phosphate + H+ + Riboflavin | cytosol | 3.1.3.-, 3.1.3.102, 3.1.3.2 | ege:EM595_1046 or ssah:HSISS4_00894 | -
5-Amino-6-(5-Phosphoribitylamino)Uracil:Nadp+ 1'-Oxidoreductase | NADP + 5-Amino-6--5-phosphoribitylaminouracil <=> NADPH + H+ + 5-Amino-6--5-phosphoribosylaminouracil | cytosol | 1.1.1.193 | snt:SPT_0215 | -
3,4-Dihydroxy-2-butanone 4-phosphate synthase | D-Ribulose5-phosphate => Formate + H+ + 3-4-dihydroxy-2-butanone4-phosphate | cytosol | 4.1.99.12 | snt:SPT_0213 | -
GTP 7,8-8,9-dihydrolase (diphosphate-forming) | 3 H2O + GTP => PPi + Formate + 3 H+ + 2,5-Diamino-6-(5'-phosphoribosylamino)-4-pyrimidineone | cytosol | 3.5.4.25 | snt:SPT_0213 | -
2,5-Diamino-6-hydroxy-4-(5-phosphoribosylamino)-pyrimidine 2-aminohydrolase | 2,5-Diamino-6-(5'-phosphoribosylamino)-4-pyrimidineone + H2O + H+ => 5-Amino-6--5-phosphoribosylaminouracil + NH3 | cytosol | 3.5.4.26 | snt:SPT_0215 | -

Genes: bmet:BMMGA3_09445, vhl:BME96_13595, bpu:BPUM_0378, ege:EM595_1046, ssah:HSISS4_00894, bay:RBAM_004270, pnp:IJ22_02920, spw:SPCG_0299, spn:SP_0175, spd:SPD_0994, sbr:SY1_23010, snt:SPT_0215, snt:SPT_0213, snt:SPT_0214

Subsystem: Riboflavin metabolism